Lysine biosynthesis in an organism or community that the file does not name
Subsystem of bin79.mdl (vicru93/Community-scale-metabolic-modelling-in-AD), a genome-scale metabolic model of an organism or community that the file does not name. It holds 7 reactions and 7 genes.
The model file names no subsystems; reactions are grouped by the subsystem or pathway that their identifiers have in BiGG, VMH, KEGG or MetaCyc, so a group may be only a fragment of its pathway.

1. UDP-N-acetylmuramoyl-L-alanyl-D-glutamate:(L)-meso-2,6-diaminoheptanedioate gamma-ligase (ADP-forming), EC 6.3.2.13
   ATP + meso-2,6-Diaminopimelate + UDP-N-acetylmuramoyl-L-alanyl-D-glutamate => ADP + Phosphate + H+ + UDP-N-acetylmuramoyl-L-alanyl-D-gamma-glutamyl-meso-2-6-diaminopimelate  (cytosol)
   Genes: bin79.fa_assembly.RAST.CDS.1809 and bin79.fa_assembly.RAST.CDS.1809_mRNA
   Rhea 23677, 23679; KEGG R02788; MetaNetX MNXR138890, MNXR107722

2. UDP-N-acetylmuramoyl-L-alanyl-D-glutamyl-meso-2,6-diaminoheptanedioate:D-alanyl-D-alanine ligase(ADP-forming), EC 6.3.2.15, 6.3.2.10
   ATP + Ala-Ala + UDP-N-acetylmuramoyl-L-alanyl-D-gamma-glutamyl-meso-2-6-diaminopimelate => ADP + Phosphate + H+ + UDP-N-acetylmuramoyl-L-alanyl-D-glutamyl-6-carboxy-L-lysyl-D-alanyl- D-alanine  (cytosol)
   Genes: bin79.fa_assembly.RAST.CDS.405 and bin79.fa_assembly.RAST.CDS.405_mRNA
   Rhea 28375, 28377; KEGG R04617; MetaNetX MNXR139294

3. N-Succinyl-LL-2,6-diaminoheptanedioate amidohydrolase, EC 3.5.1.18
   H2O + N-Succinyl-L-2,6-diaminopimelate <=> Succinate + LL-2,6-Diaminopimelate  (cytosol)
   Genes: bin79.fa_assembly.RAST.CDS.664 and bin79.fa_assembly.RAST.CDS.664_mRNA
   Rhea 22611; KEGG R02734; MetaNetX MNXR104300

4. LL-2,6-diaminoheptanedioate:2-oxoglutarate aminotransferase, EC 2.6.1.83
   2-Oxoglutarate + LL-2,6-Diaminopimelate => H2O + L-Glutamate + H+ + tetrahydrodipicolinate  (cytosol)
   Genes: bin79.fa_assembly.RAST.CDS.357
   Rhea 23991; KEGG R07613; MetaNetX MNXR97144, MNXR138205

5. rxn03012, EC 3.5.99.-
   L-2-Amino-6-oxopimelate => H2O + H+ + tetrahydrodipicolinate  (cytosol)
   Rhea 24800, 24798; KEGG R04336; MetaNetX MNXR108820, MNXR139271

6. meso-2,6-diaminoheptanedioate carboxy-lyase (L-lysine-forming), EC 4.1.1.20
   H+ + meso-2,6-Diaminopimelate => CO2 + L-Lysine  (cytosol)
   Rhea 15104, 15102; KEGG R00451; MetaNetX MNXR97141

7. 2,3,4,5-Tetrahydrodipicolinate:NADP+ oxidoreductase, EC 1.3.1.26
   NADPH + H+ + Dihydrodipicolinate => NADP + tetrahydrodipicolinate  (cytosol)
   Rhea 35334; KEGG R04199; MetaNetX MNXR139260, MNXR142020

Genes: bin79.fa_assembly.RAST.CDS.1809, bin79.fa_assembly.RAST.CDS.1809_mRNA, bin79.fa_assembly.RAST.CDS.357, bin79.fa_assembly.RAST.CDS.405, bin79.fa_assembly.RAST.CDS.405_mRNA, bin79.fa_assembly.RAST.CDS.664, bin79.fa_assembly.RAST.CDS.664_mRNA